Pyrimidine catabolism in an organism or community that the file does not name
Subsystem of CP061335 (sDiegoMart/coralme), a genome-scale metabolic model of an organism or community that the file does not name. It holds 3 reactions and 4 genes.
The model file names no subsystems; reactions are grouped by the subsystem or pathway that their identifiers have in BiGG, VMH, KEGG or MetaCyc, so a group may be only a fragment of its pathway.

1. Dihydropyrimidinase (5,6-dihydrouracil) (DHPM1), EC 3.5.2.2
   H2O + 5,6-dihydrouracil => H+ + N-Carbamoyl-beta-alanine  (cytosol)
   Genes: G_PA14_05770

2. B-ureidopropionase (UPPN), EC 3.5.1.6, 3.5.1.87
   H2O + 2 H+ + N-Carbamoyl-beta-alanine => Ammonium + CO2 + Beta-Alanine  (cytosol)
   Genes: G_PA14_05810

3. Dihydrouracil dehydrogenase (NADP) (DURAD), EC 1.3.1.2, 1.3.1.1, 1.4.1.13, 1.4.1.14
   NADP+ + 5,6-dihydrouracil <=> H+ + NADPH + Uracil  (cytosol)
   Genes: G_PA14_05740 and G_PA14_05750